Mannose Metabolism in Helicobacter pylori J99
Subsystem of Helicobacter pylori J99 SEED model (ModelSEED/ProjectNotebooks), a genome-scale metabolic model of Helicobacter pylori J99. It holds 3 reactions and 2 genes.

1. D-Mannose-6-phosphate ketol-isomerase (rxn00559), EC 5.3.1.8
   D-mannose-6-phosphate <=> D-fructose-6-phosphate  (cytosol)
   Genes: peg.37

2. D-Mannose 6-phosphate 1,6-phosphomutase (rxn01329), EC 5.4.2.8
   D-mannose-6-phosphate <=> D-Mannose1-phosphate  (cytosol)
   Genes: peg.1192

3. GDP:D-mannose-1-phosphate guanylyltransferase (rxn00640), EC 2.7.7.22
   GDP + D-Mannose1-phosphate <=> Phosphate + H+ + GDP-mannose  (cytosol)
   Genes: peg.37